A KEGG organism pathway
Organism: Methylobacterium organophilum (Prokaryotes > Bacteria > Alphaproteobacteria > Methylobacterium) (part 2 of 2)
Projected from a reference pathway through KEGG orthologs, so not all of it need apply to this organism.

Reaction sequence 15 (genes listed for only part of it)
8. 3-Hydroxypimeloyl-[acp] methyl ester => Enoylpimeloyl-[acp] methyl ester. 3-Hydroxypimeloyl-[acp] methyl ester <=> Enoylpimeloyl-[acp] methyl ester + H2O (R10121, EC 4.2.1.59). Catalysed by 3-hydroxyacyl-[acyl-carrier-protein] dehydratase: MMB17_03285, fabZ.
9. Enoylpimeloyl-[acp] methyl ester => Pimeloyl-[acyl-carrier protein] methyl ester. Enoylpimeloyl-[acp] methyl ester + NADPH + H+ <=> Pimeloyl-[acyl-carrier protein] methyl ester + NADP+ (R10122, EC 1.3.1.10). Catalysed by enoyl-[acyl-carrier protein] reductase I: fabI.
10. Pimeloyl-[acyl-carrier protein] methyl ester => Pimeloyl-[acyl-carrier protein]. Reaction R09725. No gene is listed for this step.

Reaction sequence 16
1. L-Glutamine => Carbamoyl phosphate. 2 ATP + L-Glutamine + HCO3- + H2O <=> 2 ADP + Orthophosphate + L-Glutamate + Carbamoyl phosphate (R00575, EC 6.3.5.5). Catalysed by carbamoyl-phosphate synthase large subunit: carB (MMB17_02685); carbamoyl-phosphate synthase small subunit: carA (MMB17_02670).
2. Carbamoyl phosphate => N-Carbamoyl-L-aspartate. Carbamoyl phosphate + L-Aspartate <=> Orthophosphate + N-Carbamoyl-L-aspartate (R01397, EC 2.1.3.2). Catalysed by aspartate carbamoyltransferase catalytic subunit: MMB17_03490.
3. N-Carbamoyl-L-aspartate => (S)-Dihydroorotate. (S)-Dihydroorotate + H2O <=> N-Carbamoyl-L-aspartate (R01993, EC 3.5.2.3). Catalysed by dihydroorotase: pyrC (MMB17_02075), MMB17_03485, MMB17_16750, MMB17_21140.
4. (S)-Dihydroorotate => Orotate. (S)-Dihydroorotate + Quinone <=> Orotate + Hydroquinone (R01868, EC 1.3.5.2). Catalysed by dihydroorotate dehydrogenase: MMB17_12295. Alternatively: (S)-Dihydroorotate + NAD+ <=> Orotate + H+ + NADH (R01869, EC 1.3.1.14). Catalysed by dihydroorotate dehydrogenase electron transfer subunit: MMB17_02090; dihydroorotate dehydrogenase (NAD+) catalytic subunit: MMB17_02085.
5. Orotate + 5-Phospho-alpha-D-ribose 1-diphosphate => Orotidine 5'-phosphate. Orotidine 5'-phosphate + Diphosphate <=> Orotate + 5-Phospho-alpha-D-ribose 1-diphosphate (R01870, EC 2.4.2.10). Catalysed by orotate phosphoribosyltransferase: MMB17_02070, MMB17_02115, pyrE (MMB17_14660).
6. Orotidine 5'-phosphate => UMP. Orotidine 5'-phosphate <=> UMP + CO2 (R00965, EC 4.1.1.23). Catalysed by orotidine-5'-phosphate decarboxylase: pyrF (MMB17_08920).

Reaction sequence 17 (genes listed for only part of it)
1. GTP => 2,5-Diamino-6-(5-phospho-D-ribosylamino)pyrimidin-4(3H)-one. Reaction R00425 (ribB), as in step 1 of reaction sequence 14.
2. 2,5-Diamino-6-(5-phospho-D-ribosylamino)pyrimidin-4(3H)-one => Dihydroneopterin phosphate. Reaction R11072. No gene is listed for this step.
3. Dihydroneopterin phosphate => 7,8-Dihydroneopterin. Reaction R04621. No gene is listed for this step.
4. 7,8-Dihydroneopterin => 6-(Hydroxymethyl)-7,8-dihydropterin. 7,8-Dihydroneopterin <=> Glycolaldehyde + 6-(Hydroxymethyl)-7,8-dihydropterin (R03504, EC 4.1.2.25). Catalysed by 7,8-dihydroneopterin aldolase/epimerase/oxygenase: folB (MMB17_20115).
5. 6-(Hydroxymethyl)-7,8-dihydropterin => 6-Hydroxymethyl-7,8-dihydropterin diphosphate. ATP + 6-(Hydroxymethyl)-7,8-dihydropterin <=> AMP + 6-Hydroxymethyl-7,8-dihydropterin diphosphate (R03503, EC 2.7.6.3). Catalysed by 2-amino-4-hydroxy-6-hydroxymethyldihydropteridine diphosphokinase: folK (MMB17_20120).
6. From the product of step 4: 6-(Hydroxymethyl)-7,8-dihydropterin => Dihydropteroate. 6-(Hydroxymethyl)-7,8-dihydropterin + 4-Aminobenzoate <=> Dihydropteroate + H2O (R03066, EC 2.5.1.15). Catalysed by dihydropteroate synthase: folP (MMB17_20110).
7. From the product of step 5: 6-Hydroxymethyl-7,8-dihydropterin diphosphate => Dihydropteroate. 6-Hydroxymethyl-7,8-dihydropterin diphosphate + 4-Aminobenzoate <=> Diphosphate + Dihydropteroate (R03067, EC 2.5.1.15). Catalysed by dihydropteroate synthase: folP.
8. Dihydropteroate => Dihydrofolate. ATP + Dihydropteroate + L-Glutamate <=> ADP + Orthophosphate + Dihydrofolate (R02237, EC 6.3.2.12, 6.3.2.17). Catalysed by dihydrofolate synthase / folylpolyglutamate synthase: MMB17_03670.
9. Dihydrofolate <=> Tetrahydrofolate. Tetrahydrofolate + NAD+ <=> Dihydrofolate + NADH + H+ (R00936, EC 1.5.1.3). Catalysed by dihydrofolate reductase: MMB17_23455. Alternatively: Tetrahydrofolate + NADP+ <=> Dihydrofolate + NADPH + H+ (R00939, EC 1.5.1.3). Catalysed by dihydrofolate reductase: MMB17_23455.

Reaction sequence 18 (genes listed for only part of it)
1. Sulfur-carrier protein => Adenylyl-[sulfur-carrier protein]. Reaction R07459. No gene is listed for this step.
2. Adenylyl-[sulfur-carrier protein] => Thiocarboxy-[sulfur-carrier protein]. Reaction R07461. No gene is listed for this step.
3. New starting compound: Glycine => Iminoglycine. Glycine + Oxygen <=> Iminoglycine + Hydrogen peroxide (R07463, EC 1.4.3.19). Catalysed by glycine oxidase: thiO (MMB17_02630).
4. 1-Deoxy-D-xylulose 5-phosphate + Iminoglycine + Thiocarboxy-[sulfur-carrier protein] => 2-[(2R,5Z)-2-Carboxy-4-methylthiazol-5(2H)-ylidene]ethyl phosphate. 1-Deoxy-D-xylulose 5-phosphate + Iminoglycine + Thiocarboxy-[sulfur-carrier protein] <=> 2-[(2R,5Z)-2-Carboxy-4-methylthiazol-5(2H)-ylidene]ethyl phosphate + Sulfur-carrier protein + 2 H2O (R10247, EC 2.8.1.10). Catalysed by thiazole synthase: MMB17_02620.
5. 2-[(2R,5Z)-2-Carboxy-4-methylthiazol-5(2H)-ylidene]ethyl phosphate => 2-(2-Carboxy-4-methylthiazol-5-yl)ethyl phosphate. Reaction R09977. No gene is listed for this step.
6. New starting compound: Aminoimidazole ribotide => 4-Amino-2-methyl-5-(phosphooxymethyl)pyrimidine. Aminoimidazole ribotide + S-Adenosyl-L-methionine <=> 4-Amino-2-methyl-5-(phosphooxymethyl)pyrimidine + 5'-Deoxyadenosine + L-Methionine + Formate + CO (R03472, EC 4.1.99.17). Catalysed by phosphomethylpyrimidine synthase: thiC (MMB17_15920).
7. 4-Amino-2-methyl-5-(phosphooxymethyl)pyrimidine => 4-Amino-5-hydroxymethyl-2-methylpyrimidine diphosphate. ATP + 4-Amino-2-methyl-5-(phosphooxymethyl)pyrimidine <=> ADP + 4-Amino-5-hydroxymethyl-2-methylpyrimidine diphosphate (R04509, EC 2.7.4.7). Catalysed by hydroxymethylpyrimidine/phosphomethylpyrimidine kinase: thiD (MMB17_17330).
8. 4-Amino-5-hydroxymethyl-2-methylpyrimidine diphosphate + 2-(2-Carboxy-4-methylthiazol-5-yl)ethyl phosphate => Thiamin monophosphate. 4-Amino-5-hydroxymethyl-2-methylpyrimidine diphosphate + 2-(2-Carboxy-4-methylthiazol-5-yl)ethyl phosphate <=> Thiamin monophosphate + Diphosphate + CO2 (R10712, EC 2.5.1.3). Catalysed by thiamine-phosphate pyrophosphorylase: MMB17_02615, thiE (MMB17_17325), MMB17_23695.
9. Thiamin monophosphate => Thiamin diphosphate. ATP + Thiamin monophosphate <=> ADP + Thiamin diphosphate (R00617, EC 2.7.4.16). Catalysed by thiamine-monophosphate kinase: thiL (MMB17_20355).

Reaction sequence 19 (genes listed for only part of it)
1. Chorismate <=> 4-Hydroxybenzoate. Reaction R01302. No gene is listed for this step.
2. 4-Hydroxybenzoate + all-trans-Polyprenyl diphosphate => 4-Hydroxy-3-polyprenylbenzoate. all-trans-Polyprenyl diphosphate + 4-Hydroxybenzoate <=> 4-Hydroxy-3-polyprenylbenzoate + Diphosphate (R05000, EC 2.5.1.39). Catalysed by 4-hydroxybenzoate polyprenyltransferase: ubiA (MMB17_00485).
3. 4-Hydroxy-3-polyprenylbenzoate => 2-Polyprenylphenol. Reaction R04985. No gene is listed for this step.
4. 2-Polyprenylphenol => 2-Polyprenyl-6-hydroxyphenol. Reaction R08768. No gene is listed for this step.
5. 2-Polyprenyl-6-hydroxyphenol => 2-Polyprenyl-6-methoxyphenol. 2-Polyprenyl-6-hydroxyphenol + S-Adenosyl-L-methionine <=> 2-Polyprenyl-6-methoxyphenol + S-Adenosyl-L-homocysteine (R08769, EC 2.1.1.222). Catalysed by 2-polyprenyl-6-hydroxyphenyl methylase / 3-demethylubiquinone-9 3-methyltransferase: ubiG (MMB17_21980).
6. 2-Polyprenyl-6-methoxyphenol => 2-Methoxy-6-all-trans-polyprenyl-1,4-benzoquinol. 2-Polyprenyl-6-methoxyphenol + Oxygen <=> 2-Methoxy-6-all-trans-polyprenyl-1,4-benzoquinol + H2O (R12658, EC 1.14.13.-). Catalysed by 2-octaprenyl-6-methoxyphenol hydroxylase: MMB17_19720, MMB17_23150.
7. 2-Methoxy-6-all-trans-polyprenyl-1,4-benzoquinol => 5-Methoxy-2-methyl-3-(all-trans-polyprenyl)benzene-1,4-diol. S-Adenosyl-L-methionine + 2-Methoxy-6-all-trans-polyprenyl-1,4-benzoquinol <=> S-Adenosyl-L-homocysteine + 5-Methoxy-2-methyl-3-(all-trans-polyprenyl)benzene-1,4-diol (R09737, EC 2.1.1.201). Catalysed by demethylmenaquinone methyltransferase / 2-methoxy-6-polyprenyl-1,4-benzoquinol methylase: ubiE (MMB17_01255).
8. 5-Methoxy-2-methyl-3-(all-trans-polyprenyl)benzene-1,4-diol => 3-Demethylubiquinol. Reaction R12067. No gene is listed for this step.
9. 3-Demethylubiquinol => Ubiquinol. S-Adenosyl-L-methionine + 3-Demethylubiquinol <=> S-Adenosyl-L-homocysteine + Ubiquinol (R12657, EC 2.1.1.64). Catalysed by 2-polyprenyl-6-hydroxyphenyl methylase / 3-demethylubiquinone-9 3-methyltransferase: ubiG.

Reaction sequence 20 (genes listed for only part of it)
1. D-Erythrose 4-phosphate <=> 4-Phospho-D-erythronate. Reaction R01825. No gene is listed for this step.
2. 4-Phospho-D-erythronate <=> 2-Oxo-3-hydroxy-4-phosphobutanoate. Reaction R04210. No gene is listed for this step.
3. 2-Oxo-3-hydroxy-4-phosphobutanoate <=> O-Phospho-4-hydroxy-L-threonine. O-Phospho-4-hydroxy-L-threonine + 2-Oxoglutarate <=> 2-Oxo-3-hydroxy-4-phosphobutanoate + L-Glutamate (R05085, EC 2.6.1.52). Catalysed by phosphoserine aminotransferase: MMB17_20810.
4. O-Phospho-4-hydroxy-L-threonine => 2-Amino-3-oxo-4-phosphonooxybutyrate. O-Phospho-4-hydroxy-L-threonine + NAD+ <=> 2-Amino-3-oxo-4-phosphonooxybutyrate + NADH + H+ (R05681, EC 1.1.1.262). Catalysed by 4-hydroxythreonine-4-phosphate dehydrogenase: pdxA (MMB17_02755).
5. 2-Amino-3-oxo-4-phosphonooxybutyrate => 3-Amino-2-oxopropyl phosphate. 2-Amino-3-oxo-4-phosphonooxybutyrate <=> 3-Amino-2-oxopropyl phosphate + CO2 (R07406, EC 1.1.1.262). Catalysed by 4-hydroxythreonine-4-phosphate dehydrogenase: pdxA.
6. 3-Amino-2-oxopropyl phosphate => Pyridoxine phosphate. 3-Amino-2-oxopropyl phosphate + 1-Deoxy-D-xylulose 5-phosphate <=> Pyridoxine phosphate + Orthophosphate + 2 H2O (R05838, EC 2.6.99.2). Catalysed by pyridoxine 5-phosphate synthase: MMB17_10470.
7. Pyridoxine phosphate => Pyridoxal phosphate. Pyridoxine phosphate + Oxygen <=> Hydrogen peroxide + Pyridoxal phosphate (R00278, EC 1.4.3.5). Catalysed by pyridoxamine 5'-phosphate oxidase: MMB17_07190, pdxH (MMB17_16785).

Reaction sequence 21 (genes listed for only part of it)
1. L-Valine <=> 3-Methyl-2-oxobutanoic acid. L-Valine + 2-Oxoglutarate <=> 3-Methyl-2-oxobutanoic acid + L-Glutamate (R01214, EC 2.6.1.42). Catalysed by branched-chain amino acid aminotransferase: MMB17_12325, MMB17_15875.
2. 3-Methyl-2-oxobutanoic acid => 2-Dehydropantoate. 5,10-Methylenetetrahydrofolate + 3-Methyl-2-oxobutanoic acid + H2O <=> Tetrahydrofolate + 2-Dehydropantoate (R01226, EC 2.1.2.11). Catalysed by 3-methyl-2-oxobutanoate hydroxymethyltransferase: panB (MMB17_12870).
3. 2-Dehydropantoate => (R)-Pantoate. (R)-Pantoate + NADP+ <=> 2-Dehydropantoate + NADPH + H+ (R02472, EC 1.1.1.169). Catalysed by 2-dehydropantoate 2-reductase: MMB17_05035, panE (MMB17_07885).
4. New starting compound: L-Aspartate => beta-Alanine. Reaction R00489. No gene is listed for this step.
5. (R)-Pantoate + beta-Alanine => Pantothenate. ATP + (R)-Pantoate + beta-Alanine <=> AMP + Diphosphate + Pantothenate (R02473, EC 6.3.2.1). Catalysed by pantoate--beta-alanine ligase: panC (MMB17_23975).

Reaction sequence 22 (genes listed for only part of it)
1. 5-Amino-6-(1-D-ribitylamino)uracil => 5-Amino-5-(4-hydroxybenzyl)-6-(D-ribitylimino)-5,6-dihydrouracil. Reaction R12161. No gene is listed for this step.
2. 5-Amino-5-(4-hydroxybenzyl)-6-(D-ribitylimino)-5,6-dihydrouracil => 7,8-Didemethyl-8-hydroxy-5-deazariboflavin. Reaction R12162. No gene is listed for this step.
3. New starting compound: (2S)-2-Phospholactate => (2S)-Lactyl-2-diphospho-5'-guanosine. (2S)-2-Phospholactate + GTP <=> (2S)-Lactyl-2-diphospho-5'-guanosine + Diphosphate (R09397, EC 2.7.7.68). Catalysed by 2-phospho-L-lactate/phosphoenolpyruvate guanylyltransferase: cofC (MMB17_16625).
4. (2S)-Lactyl-2-diphospho-5'-guanosine + 7,8-Didemethyl-8-hydroxy-5-deazariboflavin => Coenzyme F420-0. 7,8-Didemethyl-8-hydroxy-5-deazariboflavin + (2S)-Lactyl-2-diphospho-5'-guanosine <=> Coenzyme F420-0 + GMP (R09398, EC 2.7.8.28). Catalysed by LPPG:FO 2-phospho-L-lactate transferase: cofD (MMB17_16630).
5. Coenzyme F420-0 => Coenzyme F420-1. Coenzyme F420-0 + GTP + L-Glutamate <=> Coenzyme F420-1 + GDP + Orthophosphate (R09399, EC 6.3.2.31). Catalysed by coenzyme F420-0:L-glutamate ligase / coenzyme F420-1:gamma-L-glutamate ligase: cofE (MMB17_16635).
6. Coenzyme F420-1 => Coenzyme F420. Coenzyme F420-1 + GTP + L-Glutamate <=> Coenzyme F420 + GDP + Orthophosphate (R09400, EC 6.3.2.34). Catalysed by coenzyme F420-0:L-glutamate ligase / coenzyme F420-1:gamma-L-glutamate ligase: cofE.

Reaction sequence 23 (genes listed for only part of it)
1. D-Glyceraldehyde 3-phosphate => (5-Formylfuran-3-yl)methyl phosphate. (5-Formylfuran-3-yl)methyl phosphate + Orthophosphate + 2 H2O <=> 2 D-Glyceraldehyde 3-phosphate (R10935, EC 4.2.3.153). Catalysed by (5-formylfuran-3-yl)methyl phosphate synthase: MMB17_18045.
2. (5-Formylfuran-3-yl)methyl phosphate => [5-(Aminomethyl)furan-3-yl]methyl phosphate. Reaction R11038. No gene is listed for this step.
3. [5-(Aminomethyl)furan-3-yl]methyl phosphate => [5-(Aminomethyl)furan-3-yl]methyl diphosphate. [5-(Aminomethyl)furan-3-yl]methyl phosphate + ATP <=> [5-(Aminomethyl)furan-3-yl]methyl diphosphate + ADP (R11039, EC 2.7.4.31). Catalysed by 5-(aminomethyl)-3-furanmethanol phosphate kinase: MMB17_18040.
4. New starting compound: L-Tyrosine => Tyramine. Reaction R00736. No gene is listed for this step.
5. Tyramine => gamma-Glutamyltyramine. Reaction R10902. No gene is listed for this step.
6. [5-(Aminomethyl)furan-3-yl]methyl diphosphate + gamma-Glutamyltyramine => (4-{4-[2-(gamma-L-Glutamylamino)ethyl]phenoxymethyl}furan-2-yl)methanamine. [5-(Aminomethyl)furan-3-yl]methyl diphosphate + gamma-Glutamyltyramine <=> (4-{4-[2-(gamma-L-Glutamylamino)ethyl]phenoxymethyl}furan-2-yl)methanamine + Diphosphate (R11040, EC 2.5.1.131). Catalysed by (4-(4-[2-(gamma-L-glutamylamino)ethyl]phenoxymethyl)furan-2-yl)methanamine synthase: MMB17_19990.

Further reactions
- Demethylmenaquinol => Menaquinol. Demethylmenaquinol + S-Adenosyl-L-methionine <=> Menaquinol + S-Adenosyl-L-homocysteine (R09736, EC 2.1.1.163). Catalysed by demethylmenaquinone methyltransferase / 2-methoxy-6-polyprenyl-1,4-benzoquinol methylase: ubiE.
- Coproporphyrin III => Fe-coproporphyrin III. Fe-coproporphyrin III + 2 H+ <=> Coproporphyrin III + Fe2+ (R11329, EC 4.99.1.9). Catalysed by protoporphyrin/coproporphyrin ferrochelatase: hemH.
- Glycine => 5-Aminolevulinate. Succinyl-CoA + Glycine <=> 5-Aminolevulinate + CoA + CO2 (R00830, EC 2.3.1.37). Catalysed by 5-aminolevulinate synthase: hemA (MMB17_06865), hemA (MMB17_13915).
- Sirohydrochlorin => Siroheme. Siroheme + 2 H+ <=> Fe2+ + Sirohydrochlorin (R02864, EC 4.99.1.4). Catalysed by uroporphyrin-III C-methyltransferase / precorrin-2 dehydrogenase / sirohydrochlorin ferrochelatase: cysG.
- D-Glucose 1-phosphate => UDP-glucose. UTP + D-Glucose 1-phosphate <=> Diphosphate + UDP-glucose (R00289, EC 2.7.7.9). Catalysed by UTP--glucose-1-phosphate uridylyltransferase: galU (MMB17_10830).
- UDP-glucose => UDP-glucuronate. UDP-glucose + H2O + 2 NAD+ <=> UDP-glucuronate + 2 NADH + 2 H+ (R00286, EC 1.1.1.22). Catalysed by UDPglucose 6-dehydrogenase: MMB17_04545, MMB17_13770.
- L-Gulonate => L-Gulono-1,4-lactone. L-Gulono-1,4-lactone + H2O <=> L-Gulonate (R02933, EC 3.1.1.17). Catalysed by gluconolactonase: MMB17_01895.
- 3-Sulfopyruvate => Sulfoacetaldehyde. 3-Sulfopyruvate <=> Sulfoacetaldehyde + CO2 (R05774, EC 4.1.1.79). Catalysed by sulfopyruvate decarboxylase subunit alpha: MMB17_11730; sulfopyruvate decarboxylase subunit beta: MMB17_11725.
- 8-Amino-7-(carboxyamino)nonanoate => Dethiobiotin. 8-Amino-7-(carboxyamino)nonanoate + ATP <=> Dethiobiotin + ADP + Orthophosphate (R12934, EC 6.3.3.3). Catalysed by dethiobiotin synthetase: MMB17_05050, bioD.
- Chorismate => 4-Amino-4-deoxychorismate. Chorismate + L-Glutamine <=> 4-Amino-4-deoxychorismate + L-Glutamate (R01716, EC 2.6.1.85). Catalysed by para-aminobenzoate synthetase component II: MMB17_19675; para-aminobenzoate synthetase component I: pabB (MMB17_19680).
- 4-Amino-4-deoxychorismate => 4-Aminobenzoate. 4-Amino-4-deoxychorismate <=> 4-Aminobenzoate + Pyruvate (R05553, EC 4.1.3.38). Catalysed by 4-amino-4-deoxychorismate lyase: MMB17_19670.
- Phylloquinone => Phylloquinol. Phylloquinone + NADH + H+ <=> Phylloquinol + NAD+ (R03816, EC 1.6.5.2). Catalysed by NAD(P)H dehydrogenase (quinone): wrbA (MMB17_15300); NAD(P)H dehydrogenase (quinone): MMB17_06120.
- Heme => Heme O. Heme + H2O + trans,trans-Farnesyl diphosphate <=> Heme O + Diphosphate (R07411, EC 2.5.1.141). Catalysed by heme o synthase: MMB17_03820.
- Heme O => Heme A. Heme O + H2O + 2 Acceptor <=> Heme A + 2 Reduced acceptor (R07412, EC 1.17.99.9). Catalysed by heme a synthase: MMB17_17830.
- GTP => 7,8-Dihydroneopterin 3'-triphosphate. GTP + H2O <=> 7,8-Dihydroneopterin 3'-triphosphate + Formate (R00424, EC 3.5.4.16). Catalysed by GTP cyclohydrolase IA: folE (MMB17_03235).
- 7,8-Dihydroneopterin 3'-triphosphate => 6-Pyruvoyltetrahydropterin. 7,8-Dihydroneopterin 3'-triphosphate <=> 6-Pyruvoyltetrahydropterin + Triphosphate (R04286, EC 4.2.3.12). Catalysed by 6-pyruvoyltetrahydropterin/6-carboxytetrahydropterin synthase: queD (MMB17_02600).
- 4-Methyl-5-(2-phosphooxyethyl)thiazole + 4-Amino-5-hydroxymethyl-2-methylpyrimidine diphosphate => Thiamin monophosphate. 4-Amino-5-hydroxymethyl-2-methylpyrimidine diphosphate + 4-Methyl-5-(2-phosphooxyethyl)thiazole <=> Diphosphate + Thiamin monophosphate (R03223, EC 2.5.1.3). Catalysed by thiamine-phosphate pyrophosphorylase: MMB17_02615, thiE, MMB17_23695.
- Menaquinone => Menaquinol. Menaquinone + H+ + NADH <=> Menaquinol + NAD+ (R02964, EC 1.6.5.2). Catalysed by NAD(P)H dehydrogenase (quinone): wrbA; NAD(P)H dehydrogenase (quinone): MMB17_06120.
- NAD+ => NADP+. ATP + NAD+ <=> ADP + NADP+ (R00104, EC 2.7.1.23). Catalysed by NAD+ kinase: MMB17_21895.
- 6-Hydroxymethyl-7,8-dihydropterin diphosphate => N-[(7,8-Dihydropterin-6-yl)methyl]-4-(beta-D-ribofuranosyl)aniline 5'-phosphate. 6-Hydroxymethyl-7,8-dihydropterin diphosphate + 4-(beta-D-Ribofuranosyl)aniline 5'-phosphate <=> N-[(7,8-Dihydropterin-6-yl)methyl]-4-(beta-D-ribofuranosyl)aniline 5'-phosphate + Diphosphate (R10339, EC 2.5.1.105). Catalysed by 7,8-dihydropterin-6-yl-methyl-4-(beta-D-ribofuranosyl)aminobenzene 5'-phosphate synthase: MMB17_03100.
- Dihydrofolate <=> Folate. Dihydrofolate + NAD+ <=> Folate + NADH + H+ (R02235, EC 1.5.1.3). Catalysed by dihydrofolate reductase: MMB17_23455.
- Folate => Tetrahydrofolate. Tetrahydrofolate + 2 NAD+ <=> Folate + 2 NADH + 2 H+ (R00937, EC 1.5.1.3). Catalysed by dihydrofolate reductase: MMB17_23455.
- Tetrahydrofolate <=> THF-L-glutamate. ATP + Tetrahydrofolate + L-Glutamate <=> ADP + Orthophosphate + THF-L-glutamate (R00942, EC 6.3.2.17). Catalysed by dihydrofolate synthase / folylpolyglutamate synthase: MMB17_03670.
- Folate => Tetrahydrofolate. Tetrahydrofolate + 2 NADP+ <=> Folate + 2 NADPH + 2 H+ (R00940, EC 1.5.1.3). Catalysed by dihydrofolate reductase: MMB17_23455.
- Dihydrofolate <=> Folate. Dihydrofolate + NADP+ <=> Folate + NADPH + H+ (R02236, EC 1.5.1.3). Catalysed by dihydrofolate reductase: MMB17_23455.
- UDP-glucuronate <=> UDP-D-galacturonate (R01385, EC 5.1.3.6). Catalysed by UDP-glucuronate 4-epimerase: MMB17_17290.
- 4-Amino-5-hydroxymethyl-2-methylpyrimidine => 4-Amino-2-methyl-5-(phosphooxymethyl)pyrimidine. ATP + 4-Amino-5-hydroxymethyl-2-methylpyrimidine <=> ADP + 4-Amino-2-methyl-5-(phosphooxymethyl)pyrimidine (R03471, EC 2.7.1.49). Catalysed by hydroxymethylpyrimidine/phosphomethylpyrimidine kinase: thiD.
- Enzyme N6-(dihydrolipoyl)lysine <=> Enzyme N6-(lipoyl)lysine. Enzyme N6-(dihydrolipoyl)lysine + NAD+ <=> Enzyme N6-(lipoyl)lysine + NADH + H+ (R07618, EC 1.8.1.4). Catalysed by dihydrolipoyl dehydrogenase: MMB17_00260, lpdA (MMB17_20290), lpdA (MMB17_20420).
- Pyridoxal <=> Pyridoxal phosphate. ATP + Pyridoxal <=> ADP + Pyridoxal phosphate (R00174, EC 2.7.1.35). Catalysed by pyridoxine kinase: pdxY (MMB17_13325).
- L-Methionine => S-Adenosyl-L-methionine. Orthophosphate + Diphosphate + S-Adenosyl-L-methionine <=> ATP + L-Methionine + H2O (R00177, EC 2.5.1.6). Catalysed by S-adenosylmethionine synthetase: metK (MMB17_13420).
- Nicotinate => Nicotinate D-ribonucleotide. Nicotinate D-ribonucleotide + Diphosphate + ADP + Orthophosphate <=> Nicotinate + 5-Phospho-alpha-D-ribose 1-diphosphate + ATP + H2O + H+ (R01724, EC 6.3.4.21). Catalysed by nicotinate phosphoribosyltransferase: MMB17_15175.
- Cob(I)alamin => Cobamide coenzyme. ATP + Cob(I)alamin <=> Triphosphate + Cobamide coenzyme (R01492, EC 2.5.1.17). Catalysed by cob(I)alamin adenosyltransferase: MMB17_01665; cob(I)alamin adenosyltransferase: cobO.
- Pyridoxine <=> Pyridoxine phosphate. ATP + Pyridoxine <=> ADP + Pyridoxine phosphate (R01909, EC 2.7.1.35). Catalysed by pyridoxine kinase: pdxY.
- 7,8-Dihydromethanopterin => 5,6,7,8-Tetrahydromethanopterin. 5,6,7,8-Tetrahydromethanopterin + NADP+ <=> 7,8-Dihydromethanopterin + H+ + NADPH (R03388, EC 1.5.1.47). Catalysed by dihydromethanopterin reductase: MMB17_10405.
- 5,6,7,8-Tetrahydromethanopterin => Tetrahydrosarcinapterin. ATP + 5,6,7,8-Tetrahydromethanopterin + L-Glutamate <=> ADP + Orthophosphate + Tetrahydrosarcinapterin (R09594, EC 6.3.2.33). Catalysed by tetrahydromethanopterin:alpha-L-glutamate ligase: MMB17_20020.
- L-Cysteine => [Enzyme]-S-sulfanylcysteine. [Enzyme]-cysteine + L-Cysteine <=> [Enzyme]-S-sulfanylcysteine + L-Alanine (R07460, EC 2.8.1.7). Catalysed by cysteine desulfurase: MMB17_21550.
- Reduced FMN => Dimethylbenzimidazole. Reduced FMN + Oxygen <=> Dimethylbenzimidazole + D-Erythrose 4-phosphate + H2O (R09083, EC 1.13.11.79). Catalysed by 5,6-dimethylbenzimidazole synthase: bluB (MMB17_03430).
- 7,8-Dihydrobiopterin => Tetrahydrobiopterin. Tetrahydrobiopterin + NADP+ <=> 7,8-Dihydrobiopterin + NADPH + H+ (R11765, EC 1.5.1.3). Catalysed by dihydrofolate reductase: MMB17_23455.
- THF-polyglutamate <=> THF-polyglutamate. ATP + THF-polyglutamate(n) + L-Glutamate <=> ADP + Orthophosphate + THF-polyglutamate(n+1) (R04241, EC 6.3.2.17). Catalysed by dihydrofolate synthase / folylpolyglutamate synthase: MMB17_03670.

This pathway is Biosynthesis of cofactors - Methylobacterium organophilum.
KEGG pathway mog01240

Modules complete in this genome
- Adenine ribonucleotide biosynthesis, IMP => ADP,ATP (M00049)
- Pyrimidine ribonucleotide biosynthesis, UMP => UDP/UTP,CDP/CTP (M00052)
- C1-unit interconversion, prokaryotes (M00140)
- NAD biosynthesis, aspartate => quinolinate => NAD (M00115)
- Glutathione biosynthesis, glutamate => glutathione (M00118)
- Coenzyme A biosynthesis, pantothenate => CoA (M00120)
- Biotin biosynthesis, pimeloyl-ACP/CoA => biotin (M00123)
- Lipoic acid biosynthesis, plants and bacteria, octanoyl-ACP => dihydrolipoyl-E2/H (M00881)
- Molybdenum cofactor biosynthesis, GTP => molybdenum cofactor (M00880)
